One subsystem of AGORA2 Salmonella enterica subsp enterica serovar Pomona str ATCC 10729, a genome-scale metabolic model of Salmonella enterica subsp enterica serovar Pomona str ATCC 10729, version 2.01: 23 reactions and 38 genes.

reaction | equation | compartment | EC | gene rule | PMID
aconitase (half-reaction A, Citrate hydro-lyase) | Citrate ⇌ cis-Aconitate + H2O | cytosol | 4.2.1.3 | SEEPO729_RS18100 or (SEEPO729_RS10370 and (WP_000099466.1 or SEEPO729_RS10370)) | -
aconitase (half-reaction B, Isocitrate hydro-lyase) | cis-Aconitate + H2O ⇌ Isocitrate | cytosol | 4.2.1.3 | SEEPO729_RS18100 or (SEEPO729_RS10370 and (SEEPO729_RS10370 or WP_000099466.1)) | -
isocitrate dehydrogenase NAD irreversible | Isocitrate + NAD+ → 2-Oxoglutarate + CO2 + NADH | cytosol | - | - | -
2-oxoglutarate dehydrogenase | 2-Oxoglutarate + H+ + Thiamine diphosphate → 3-Carboxy-1-hydroxypropyl-ThPP + CO2 | cytosol | 1.2.4.2 | 941188.3.1072_12.peg or 941188.3.1073_11.peg | -
3-Carboxy-1-hydroxypropyl-ThPP:lipoamide | 3-Carboxy-1-hydroxypropyl-ThPP + lipoamide ⇌ S-Succinyldihydrolipoamide + Thiamine diphosphate | cytosol | 1.2.4.2 | 941188.3.1072_12.peg or 941188.3.1073_11.peg | -
Isocitrate Dehydrogenase (NADP) | Isocitrate + NADP+ → 2-Oxoglutarate + CO2 + NADPH | cytosol | 1.1.1.42 | 941188.3.2015_7.peg | -
Isocitrate lyase | Isocitrate → glyoxylate + Succinate | cytosol | 4.1.3.1 | 941188.3.4267_41.peg | -
succinate dehydrogenase | FAD + Succinate → FADH2 + Fumarate | cytosol | - | - | -
fumarate reductase | Fumarate + Menaquinol 8 → Menaquinone 8 + Succinate | cytosol | 1.3.99.1 | 941188.3.4096_24.peg or 941188.3.4097_26.peg | -
succinate dehydrogenase (irreversible) (menaquinone8) | Menaquinone 8 + Succinate → Fumarate + Menaquinol 8 | cytosol | - | 941188.3.1076_33.peg or 941188.3.1077_29.peg or 941188.3.1890_27.peg | -
fumarate reductase | 2-Demethylmenaquinol 8 + Fumarate → 2-Demethylmenaquinone 8 + Succinate | cytosol | 1.3.99.1 | 941188.3.4096_24.peg or 941188.3.4097_26.peg | -
succinate dehydrogenase (irreversible) | Ubiquinone-8 + Succinate → Fumarate + Ubiquinol-8 | cytosol | 1.3.5.2 | 941188.3.1076_33.peg or 941188.3.1077_29.peg or 941188.3.1890_27.peg | -
fumarate reductase | Fumarate + Ubiquinol-8 → Ubiquinone-8 + Succinate | cytosol | 1.3.99.1 | - | -
succinyl-CoA synthetase (ADP-forming) | ATP + CoA + Succinate ⇌ ADP + phosphate + Succinyl-CoA | cytosol | 6.2.1.5 | 941188.3.1070_20.peg or 941188.3.1071_21.peg | -
succinyl-CoA:enzyme N6-(dihydrolipoyl)lysine S-succinyltransferase, irreversible | dihydrolipoamide + Succinyl-CoA → S-Succinyldihydrolipoamide + CoA | cytosol | - | 941188.3.1072_12.peg or 941188.3.1073_11.peg | -
Fumarase | Fumarate + H2O ⇌ L-malate | cytosol | 4.2.1.2 | 941188.3.2098_36.peg or 941188.3.3408_34.peg or 941188.3.4111_36.peg or 941188.3.4166_35.peg | -
Malate Dehydrogenase | L-malate + NAD+ ⇌ H+ + NADH + Oxaloacetate | cytosol | 1.1.1.299, 1.1.1.37 | 941188.3.188_38.peg | -
ITP oxaloacetate carboxy lyase adding ITP phosphoenolpyruvate forming, irreversible | ITP(3-) + Oxaloacetate → CO2 + IDP(3-) + Phosphoenolpyruvate | cytosol | - | SEEPO729_RS00545 | -
Oxaloacetate synthase, reversible | Citrate + CoA + H+ ⇌ Acetyl-CoA + H2O + Oxaloacetate | cytosol | 2.3.3.1, 2.3.3.3, 4.1.3.7 | 941188.3.1078.peg | -
phosphoenolpyruvate carboxykinase | ATP + Oxaloacetate → ADP + CO2 + Phosphoenolpyruvate | cytosol | 4.1.1.49 | SEEPO729_RS01610 | -
malic enzyme (NAD) | L-malate + NAD+ → CO2 + NADH + Pyruvate | cytosol | 1.1.1.38 | SEEPO729_RS11210 or WP_000450509.1 | -
Citrate Lyase | Citrate → Acetate + Oxaloacetate | cytosol | 4.1.3.6 | (SEEPO729_RS18640 or SEEPO729_RS15700) or (SEEPO729_RS18635 or SEEPO729_RS15705) or (SEEPO729_RS15695 or SEEPO729_RS18645) | -
succinate dehyrdogenase | FADH2 + Ubiquinone-8 ⇌ FAD + Ubiquinol-8 | cytosol | 1.3.99.1 | ((SEEPO729_RS15220 or SEEPO729_RS20185) and (SEEPO729_RS20180 or WP_000775561.1 or SEEPO729_RS15225 or SEEPO729_RS23055)) or SEEPO729_RS15235 or SEEPO729_RS15230 | -

Genes: 941188.3.1072_12.peg, 941188.3.1073_11.peg, SEEPO729_RS18100, SEEPO729_RS10370, WP_000099466.1, SEEPO729_RS18640, SEEPO729_RS15700, SEEPO729_RS18635, SEEPO729_RS15705, SEEPO729_RS15695, SEEPO729_RS18645, 941188.3.4096_24.peg, 941188.3.4097_26.peg, 941188.3.2098_36.peg, 941188.3.3408_34.peg, 941188.3.4111_36.peg, 941188.3.4166_35.peg, 941188.3.2015_7.peg, 941188.3.4267_41.peg, 941188.3.188_38.peg, SEEPO729_RS11210, WP_000450509.1, SEEPO729_RS00545, 941188.3.1078.peg, SEEPO729_RS01610, SEEPO729_RS15220, SEEPO729_RS20185, SEEPO729_RS20180, WP_000775561.1, SEEPO729_RS15225, SEEPO729_RS23055, SEEPO729_RS15235, SEEPO729_RS15230, 941188.3.1076_33.peg, 941188.3.1077_29.peg, 941188.3.1890_27.peg, 941188.3.1070_20.peg, 941188.3.1071_21.peg

Subsystem: Citric acid cycle